One subsystem of Lactobacillus plantarum strain M92C (Tjmoutinho/Lactobacillus), a genome-scale metabolic model of Lactiplantibacillus plantarum: 18 reactions and 6 genes.
The model file names no subsystems; reactions are grouped by the subsystem or pathway that their identifiers have in BiGG, VMH, KEGG or MetaCyc, so a group may be only a fragment of its pathway.

reaction | equation | compartment | EC | gene rule | PMID
Dodecanoyl-[acyl-carrier protein]:malonyl-CoA C-acyltransferase(decarboxylating, oxoacyl- and enoyl-reducing) | NADH + 2 H+ + (2E)-Dodecenoyl-[acp] → NAD + Dodecanoyl-ACP | cytosol | 1.3.1.9, 2.3.1.86 | 1590_._596_._peg_._3311 | -
dodecanoyl-[acyl-carrier-protein]:malonyl-[acyl-carrier-protein] C-acyltransferase (decarboxylating) | Dodecanoyl-ACP + Malonyl-acyl-carrierprotein- → CO2 + 3-oxotetradecanoyl-acp + ACP | cytosol | 2.3.1.179, 2.3.1.180, 2.3.1.41 | (1590_._596_._peg_._1064 or 1590_._596_._peg_._3455) and (1590_._596_._peg_._3463 or 1590_._596_._peg_._3603) | -
[Acyl-carrier-protein] acetyltransferase | CoA + H+ + hexadecanoyl-acp ⇌ Palmitoyl-CoA + ACP | cytosol | - | 1590_._596_._peg_._3457 | -
Malonyl-CoA:[acyl-carrier-protein] S-malonyltransferase | H+ + Malonyl-CoA + ACP ⇌ CoA + Malonyl-acyl-carrierprotein- | cytosol | 2.3.1.39, 2.3.1.85, 2.3.1.86 | 1590_._596_._peg_._3457 | -
butyryl-[acyl-carrier protein]:malonyl-[acyl-carrier-protein] C-acyltransferase (decarboxylating) | Butyryl-ACP + Malonyl-acyl-carrierprotein- → CO2 + 3-Oxohexanoyl-[acp] + ACP | cytosol | 2.3.1.179, 2.3.1.180, 2.3.1.41 | (1590_._596_._peg_._1064 or 1590_._596_._peg_._3455) and (1590_._596_._peg_._3463 or 1590_._596_._peg_._3603) | -
acetyl-CoA:[acyl-carrier-protein] S-acetyltransferase | Acetyl-CoA + ACP ⇌ CoA + Acetyl-ACP | cytosol | 2.3.1.179, 2.3.1.180, 2.3.1.38 | (1590_._596_._peg_._1064 or 1590_._596_._peg_._3455) and (1590_._596_._peg_._3463 or 1590_._596_._peg_._3603) | -
Acyl-[acyl-carrier-protein]:malonyl-[acyl-carrier-protein] C-acyltransferase (decarboxylating) | Malonyl-acyl-carrierprotein- + Acetyl-ACP → CO2 + Acetoacetyl-ACP + ACP | cytosol | 2.3.1.179, 2.3.1.180, 2.3.1.41 | (1590_._596_._peg_._1064 or 1590_._596_._peg_._3455) and (1590_._596_._peg_._3463 or 1590_._596_._peg_._3603) | -
hexanoyl-[acyl-carrier protein]:malonyl-[acyl-carrier-protein] C-acyltransferase (decarboxylating) | H+ + Hexanoyl-ACP + Malonyl-acyl-carrierprotein- → CO2 + 3-oxooctanoyl-acp + ACP | cytosol | 2.3.1.179, 2.3.1.180, 2.3.1.41 | (1590_._596_._peg_._1064 or 1590_._596_._peg_._3455) and (1590_._596_._peg_._3463 or 1590_._596_._peg_._3603) | -
Decanoyl-[acyl-carrier protein]:malonyl-[acyl-carrier-protein] C-acyltransferase (decarboxylating) | Decanoyl-ACP + Malonyl-acyl-carrierprotein- → CO2 + 3-oxododecanoyl-acp + ACP | cytosol | 2.3.1.179, 2.3.1.180, 2.3.1.41 | (1590_._596_._peg_._1064 or 1590_._596_._peg_._3455) and (1590_._596_._peg_._3463 or 1590_._596_._peg_._3603) | -
Tetradecanoyl-[acyl-carrier protein]:malonyl-[acyl-carrier-protein] C-acyltransferase (decarboxylating) | Myristoyl-ACP + Malonyl-acyl-carrierprotein- → CO2 + 3-oxohexadecanoyl-acp + ACP | cytosol | 2.3.1.179, 2.3.1.180, 2.3.1.41 | (1590_._596_._peg_._1064 or 1590_._596_._peg_._3455) and (1590_._596_._peg_._3463 or 1590_._596_._peg_._3603) | -
Octanoyl-[acyl-carrier protein]:malonyl-[acyl-carrier-protein] C-acyltransferase (decarboxylating) | Octanoyl-ACP + Malonyl-acyl-carrierprotein- → CO2 + 3-oxodecanoyl-acp + ACP | cytosol | 2.3.1.179, 2.3.1.180, 2.3.1.41 | (1590_._596_._peg_._1064 or 1590_._596_._peg_._3455) and (1590_._596_._peg_._3463 or 1590_._596_._peg_._3603) | -
Decanoyl-[acyl-carrier protein]:malonyl-CoA C-acyltransferase(decarboxylating, oxoacyl- and enoyl-reducing) | NADH + 2 H+ + (2E)-Decenoyl-[acp] → NAD + Decanoyl-ACP | cytosol | 1.3.1.9, 2.3.1.86 | 1590_._596_._peg_._3311 | -
Butyryl-[acyl-carrier protein]:malonyl-CoA C-acyltransferase(decarboxylating, oxoacyl- and enoyl-reducing) | NADH + 2 H+ + But-2-enoyl-[acyl-carrier protein] → NAD + Butyryl-ACP | cytosol | 1.3.1.9, 2.3.1.86 | 1590_._596_._peg_._3311 | -
rxn07579 | NADH + H+ + (2E)-Octadecenoyl-[acp] ⇌ NAD + Stearoyl-[acyl-carrier protein] | cytosol | 1.3.1.-, 1.3.1.9 | 1590_._596_._peg_._3311 | -
Octanoyl-[acyl-carrier protein]:malonyl-CoA C-acyltransferase(decarboxylating, oxoacyl- and enoyl-reducing) | NADH + H+ + (2E)-Octenoyl-[acp] → NAD + Octanoyl-ACP | cytosol | 1.3.1.9, 2.3.1.86 | 1590_._596_._peg_._3311 | -
Hexadecanoyl-[acyl-carrier protein]:malonyl-CoA C-acyltransferase(decarboxylating, oxoacyl- and enoyl-reducing) | NADH + H+ + (2E)-Hexadecenoyl-[acp] → NAD + hexadecanoyl-acp | cytosol | 1.3.1.9, 2.3.1.86 | 1590_._596_._peg_._3311 | -
Tetradecanoyl-[acyl-carrier protein]:malonyl-CoA C-acyltransferase(decarboxylating, oxoacyl- and enoyl-reducing) | NADH + 2 H+ + (2E)-Tetradecenoyl-[acp] → NAD + Myristoyl-ACP | cytosol | 1.3.1.9, 2.3.1.86 | 1590_._596_._peg_._3311 | -
Hexanoyl-[acyl-carrier protein]:malonyl-CoA C-acyltransferase(decarboxylating, oxoacyl- and enoyl-reducing) | NADH + H+ + (2E)-Hexenoyl-[acp] → NAD + Hexanoyl-ACP | cytosol | 1.3.1.9, 2.3.1.86 | 1590_._596_._peg_._3311 | -

Genes: 1590_._596_._peg_._1064, 1590_._596_._peg_._3455, 1590_._596_._peg_._3463, 1590_._596_._peg_._3603, 1590_._596_._peg_._3311, 1590_._596_._peg_._3457

Subsystem: Fatty acid biosynthesis